One subsystem of GCA_030296915.1 (dienerlab/2026_strain_course), a genome-scale metabolic model of an organism or community that the file does not name: 33 reactions and 2 genes.

- CoA + 3-Oxoadipyl-CoA -> Acetyl-CoA + Succinyl-CoA in the cytosol. Succinyl-CoA:acetyl-CoA C-acyltransferase (EC 2.3.1.16, 2.3.1.9), encoded by AP028031_1_1643.
- NAD + (S)-3-Hydroxybutyryl-CoA <-> H+ + NADH + Acetoacetyl-CoA in the cytosol. (S)-3-Hydroxybutanoyl-CoA:NAD+ oxidoreductase (EC 1.1.1.35), encoded by AP028031_1_1641.
- 3-Hydroxypropanoyl-CoA <-> H2O + Acrylyl-CoA in the cytosol. 3-Hydroxypropionyl-CoA hydro-lyase (EC 4.2.1.116), no gene assigned.
- (S)-3-Hydroxydodecanoyl-CoA <-> H2O + (2E)-Dodecenoyl-CoA in the cytosol. (S)-3-Hydroxydodecanoyl-CoA hydro-lyase (EC 4.2.1.74), no gene assigned.
- 2-methyl-3-hydroxy-butyryl-CoA <-> H2O + Tiglyl-CoA in the cytosol. (2S,3S)-3-Hydroxy-2-methylbutanoyl-CoA hydro-liase (EC 4.2.1.150), no gene assigned.
- H2O + Methacrylyl-CoA <-> (S)-3-Hydroxyisobutyryl-CoA in the cytosol. (S)-3-Hydroxyisobutyryl-CoA hydro-lyase (EC 4.2.1.150), no gene assigned.
- NAD + (S)-3-Hydroxyhexadecanoyl-CoA <-> H+ + NADH + 3-Oxopalmitoyl-CoA in the cytosol. (S)-3-Hydroxyhexadecanoyl-CoA:NAD+ oxidoreductase (EC 1.1.1.35), encoded by AP028031_1_1641.
- (S)-3-Hydroxyhexadecanoyl-CoA <-> H2O + (2E)-Hexadecenoyl-CoA in the cytosol. (S)-3-Hydroxyhexadecanoyl-CoA hydro-lyase (EC 4.2.1.74), no gene assigned.
- NAD + (S)-3-Hydroxydodecanoyl-CoA <-> H+ + NADH + 3-Oxododecanoyl-CoA in the cytosol. (S)-3-Hydroxydodecanoyl-CoA:NAD+ oxidoreductase (EC 1.1.1.35), encoded by AP028031_1_1641.
- NAD + (S)-Hydroxydecanoyl-CoA <-> H+ + NADH + 3-Oxodecanoyl-CoA in the cytosol. (S)-Hydroxydecanoyl-CoA:NAD+ oxidoreductase (EC 1.1.1.35), encoded by AP028031_1_1641.
- (S)-Hydroxydecanoyl-CoA <-> H2O + (2E)-Decenoyl-CoA in the cytosol. (S)-Hydroxydecanoyl-CoA hydro-lyase (EC 4.2.1.74), no gene assigned.
- NAD + (S)-Hydroxyoctanoyl-CoA <-> H+ + NADH + 3-Oxooctanoyl-CoA in the cytosol. (S)-Hydroxyoctanoyl-CoA:NAD+ oxidoreductase (EC 1.1.1.35), encoded by AP028031_1_1641.
- (S)-Hydroxyoctanoyl-CoA <-> H2O + (2E)-Octenoyl-CoA in the cytosol. (S)-Hydroxyoctanoyl-CoA hydro-lyase (EC 4.2.1.74), no gene assigned.
- NAD + (S)-Hydroxyhexanoyl-CoA <-> H+ + NADH + 3-Oxohexanoyl-CoA in the cytosol. (S)-Hydroxyhexanoyl-CoA:NAD+ oxidoreductase (EC 1.1.1.35), encoded by AP028031_1_1641.
- (S)-Hydroxyhexanoyl-CoA <-> H2O + (2E)-Hexenoyl-CoA in the cytosol. (S)-Hydroxyhexanoyl-CoA hydro-lyase (EC 4.2.1.74), no gene assigned.
- NAD + 3alpha,7alpha,24-Trihydroxy-5beta-cholestanoyl-CoA <-> H+ + NADH + 3alpha,7alpha-Dihydroxy-5beta-24-oxocholestanoyl-CoA in the cytosol. 3alpha,7alpha,24-trihydroxy-5beta-cholestanoyl-CoA:NAD+ oxidoreductase (EC 1.1.1.35), encoded by AP028031_1_1641.
- NAD + 3alpha,7alpha,12alpha,24-Tetrahydroxy-5beta-cholestanoyl-CoA <-> H+ + NADH + 3alpha,7alpha,12alpha-Trihydroxy-5beta-24-oxocholestanoyl-CoA in the cytosol. 3alpha,7alpha,12alpha,24-tetrahydroxy-5beta-cholestanoyl-CoA:NAD+ oxidoreductase (EC 1.1.1.35), encoded by AP028031_1_1641.
- NAD + (24R,25R)-3alpha,7alpha,12alpha,24-Tetrahydroxy-5beta-cholestan-26- oyl-CoA <-> H+ + NADH + 3alpha,7alpha,12alpha-Trihydroxy-5beta-24-oxocholestanoyl-CoA in the cytosol. 3alpha,7alpha,12alpha,24-tetrahydroxy-5beta-cholestanoyl-CoA:NAD+ oxidoreductase (EC 1.1.1.35), encoded by AP028031_1_1641.
- NAD + (Hydroxymethylphenyl)succinyl-CoA <-> H+ + NADH + Benzoylsuccinyl-CoA in the cytosol. (3S)-3-Hydroxyacyl-CoA:NAD+ oxidoreductase (EC 1.1.1.35), encoded by AP028031_1_1641.
- H+ + NADH + 3-Oxoadipyl-CoA -> NAD + (3S)-3-Hydroxyadipyl-CoA in the cytosol. (S)-3-hydroxyacyl-CoA:NAD+ oxidoreductase (EC 1.1.1.35), encoded by AP028031_1_1641.
- NAD + (S)-3-Hydroxyacyl-CoA <-> H+ + NADH + 3-Oxoacyl-CoA in the cytosol. (3S)-3-Hydroxyacyl-CoA:NAD+ oxidoreductase (EC 1.1.1.35), encoded by AP028031_1_1641.
- (S)-3-Hydroxyacyl-CoA <-> H2O + trans-2-Enoyl-CoA in the cytosol. (3S)-3-Hydroxyacyl-CoA hydro-lyase (EC 4.2.1.74), no gene assigned.
- H+ + NADH + 3-Oxotetradecanoyl-CoA -> NAD + (S)-3-Hydroxytetradecanoyl-CoA in the cytosol. (S)-3-Hydroxytetradecanoyl-CoA:NAD+ oxidoreductase (EC 1.1.1.35), encoded by AP028031_1_1641.
- (S)-3-Hydroxytetradecanoyl-CoA <-> H2O + (2E)-Tetradecenoyl-CoA in the cytosol. (S)-3-Hydroxytetradecanoyl-CoA hydro-lyase (EC 4.2.1.74), no gene assigned.
- 3-Hydroxy-OPC8-CoA <-> H2O + trans-2-Enoyl-OPC8-CoA in the cytosol. rxn07679 (EC 4.2.1.74), no gene assigned.
- NAD + 3-Hydroxy-OPC8-CoA <-> H+ + NADH + 3-Oxo-OPC8-CoA in the cytosol. rxn07680 (EC 1.1.1.35), encoded by AP028031_1_1641.
- 3-Hydroxy-OPC6-CoA <-> H2O + trans-2-Enoyl-OPC6-CoA in the cytosol. rxn07683 (EC 4.2.1.74), no gene assigned.
- NAD + 3-Hydroxy-OPC6-CoA <-> H+ + NADH + 3-Oxo-OPC6-CoA in the cytosol. rxn07684 (EC 1.1.1.35), encoded by AP028031_1_1641.
- 3-Hydroxy-OPC4-CoA <-> H2O + trans-2-Enoyl-OPC4-CoA in the cytosol. rxn07687 (EC 4.2.1.74), no gene assigned.
- NAD + 3-Hydroxy-OPC4-CoA <-> H+ + NADH + 3-Oxo-OPC4-CoA in the cytosol. rxn07688 (EC 1.1.1.35), encoded by AP028031_1_1641.
- NAD + 3-Hydroxy-5-methylhex-4-enoyl-CoA <-> H+ + NADH + 5-Methyl-3-oxo-4-hexenoyl-CoA in the cytosol. 3-hydroxy-5-methylhex-4-enoyl-CoA:NAD+ oxidoreductase (EC 1.1.1.35), encoded by AP028031_1_1641.
- NAD + (S)-3-Hydroxyoctadecanoyl-CoA -> H+ + NADH + 3-Oxostearoyl-CoA in the cytosol. 3-hydroxyacyl-CoA dehydrogenase (3-oxooctadecanoyl-CoA) (EC 1.1.1.35), encoded by AP028031_1_1641.
- NAD + (2R)-3-hydroxy-2-methylpropanoate <-> H+ + NADH + (2S)-2-methyl-3-oxopropanoate in the cytosol. 3-Hydroxy-2-methylpropanoate:NAD+ oxidoreductase (EC 1.1.1.35), encoded by AP028031_1_1641.

Subsystem: benzoyl-CoA degradation I (aerobic)